SRR9206302.asm1 (Gibbons-Lab/2021_microbiome_course_data): Iron uptake and metabolism
Organism: an organism or community that the file does not name
6 reactions and 4 genes.
The model file names no subsystems; reactions are grouped by the subsystem or pathway that their identifiers have in BiGG, VMH, KEGG or MetaCyc, so a group may be only a fragment of its pathway.

1. Iron transport from ferric dicitrate via ABC system  periplasm (FE3DCIT2abcpp)
   ATP [cytosol] + Fe(III)dicitrate [periplasm] + H2O [cytosol] → ADP [cytosol] + Fe(III)dicitrate [cytosol] + H+ [cytosol] + Phosphate [cytosol]
   Genes: k141_8_45 or (k141_20_12 and k141_20_13)

2. Ferric dicitrate chelation (FE3DCITCH)
   2 Citrate + Iron (Fe3+) ⇌ Fe(III)dicitrate  (cytosol)
   Genes: none (spontaneous)

3. Ferrypioverdine  Pputida specific  Ton dependent transport (FE3PYOVD2tonex)
   Ferrypyoverdine P putida KT2440 specific [extracellular space] + H+ [periplasm] → Ferrypyoverdine P putida KT2440 specific [periplasm] + H+ [cytosol]

4. Ferrypyoverdine  dissociation reduction  Pputida specific (FE3PYOVDDR2)
   2 Ferrypyoverdine P putida KT2440 specific + Reduced pyrroloquinoline-quinone ⇌ 2 Fe2+ + 2 H+ + Pyrroloquinoline-quinone + 2 Pyoverdine P putida specific  (periplasm)

5. Pyoverdine export system (PYOVD2tex)
   ATP [cytosol] + H2O [cytosol] + Pyoverdine P putida specific [periplasm] → ADP [cytosol] + H+ [cytosol] + Phosphate [cytosol] + Pyoverdine P putida specific [extracellular space]
   Genes: k141_45_130

6. Ferripyoverdine complex formation  P putida KT2440 specific (FE3PYOVDL2)
   Iron (Fe3+) + Pyoverdine P putida specific ⇌ Ferrypyoverdine P putida KT2440 specific  (extracellular space)
   Genes: none (spontaneous)